Sphingolipid metabolism in Saccharomyces cerevisiae S288C
Subsystem of Model Exported from COBRA Toolbox (hongzhonglu/yeast_GEM_multi_omics_analysis), a genome-scale metabolic model of Saccharomyces cerevisiae S288C. It holds 79 reactions and 10 genes.

reaction | equation | compartment | EC | gene rule | PMID
IPS phospholipase C | H2O + mannosylinositol phosphorylceramide A (C24) → ceramide-1 (C24) + mannose-1D-myo-inositol 1-phosphate | cytoplasm | - | ISC1 | -
ceramide-1 hydroxylase (24C) | ceramide-1 (C24) + H+ + NADPH + oxygen → ceramide-2' (C24) + H2O + NADP(+) | cytoplasm | - | SCS7 | -
dihydroceramidase | lignoceric acid + sphinganine ⇌ ceramide-1 (C24) + H2O | cytoplasm | - | YDC1 | -
IPS phospholipase C | H2O + mannosylinositol phosphorylceramide A (C26) → ceramide-1 (C26) + mannose-1D-myo-inositol 1-phosphate | cytoplasm | - | ISC1 | -
ceramide-1 hydroxylase (26C) | ceramide-1 (C26) + H+ + NADPH + oxygen → ceramide-2' (C26) + H2O + NADP(+) | cytoplasm | - | SCS7 | -
dihydroceramidase | cerotic acid + sphinganine ⇌ ceramide-1 (C26) + H2O | cytoplasm | - | YDC1 | -
IPS phospholipase C | H2O + mannosylinositol phosphorylceramide B' (C24) → ceramide-2' (C24) + mannose-1D-myo-inositol 1-phosphate | cytoplasm | - | ISC1 | -
IPS phospholipase C | H2O + mannosylinositol phosphorylceramide B' (C26) → ceramide-2' (C26) + mannose-1D-myo-inositol 1-phosphate | cytoplasm | - | ISC1 | -
IPS phospholipase C | H2O + mannosylinositol phosphorylceramide B (C24) → ceramide-2 (C24) + mannose-1D-myo-inositol 1-phosphate | cytoplasm | - | ISC1 | -
ceramide-3 synthase (24C) | ceramide-2 (C24) + H+ + NADPH + oxygen → ceramide-3 (C24) + H2O + NADP(+) | cytoplasm | - | SCS7 | -
ceramide-4 synthase (24C) | ceramide-3 (C24) + H+ + NADPH + oxygen → ceramide-4 (C24) + H2O + NADP(+) | cytoplasm | - | SCS7 | -
dihydroceramidase | ceramide-2 (C24) + H2O → lignoceric acid + phytosphingosine | cytoplasm | - | YDC1 | -
phytoceramidase | lignoceric acid + phytosphingosine → ceramide-2 (C24) + H2O | cytoplasm | - | YPC1 | -
sphingolipid long chain base kinase (phytosphingosine) | ATP + phytosphingosine → ADP + H+ + phytosphingosine 1-phosphate | cytoplasm | - | LCB5 or LCB4 | -
Phytosphingosine phosphate lyase | phytosphingosine 1-phosphate → 2-hydroxyhexadecanal + O-phosphoethanolamine | cytoplasm | - | DPL1 | -
sphingoid base-phosphate phosphatase (phytosphingosine 1-phosphate) | H2O + phytosphingosine 1-phosphate → phosphate + phytosphingosine | cytoplasm | - | LCB3 or YSR3 | -
IPS phospholipase C | H2O + mannosylinositol phosphorylceramide B (C26) → ceramide-2 (C26) + mannose-1D-myo-inositol 1-phosphate | cytoplasm | - | ISC1 | -
ceramide-3 synthase (26C) | ceramide-2 (C26) + H+ + NADPH + oxygen → ceramide-3 (C26) + H2O + NADP(+) | cytoplasm | - | SCS7 | -
ceramide-4 synthase (26C) | ceramide-3 (C26) + H+ + NADPH + oxygen → ceramide-4 (C26) + H2O + NADP(+) | cytoplasm | - | SCS7 | -
dihydroceramidase | ceramide-2 (C26) + H2O → cerotic acid + phytosphingosine | cytoplasm | - | YDC1 | -
IPS phospholipase C | H2O + mannosylinositol phosphorylceramide C (C24) → ceramide-3 (C24) + mannose-1D-myo-inositol 1-phosphate | cytoplasm | - | ISC1 | -
IPS phospholipase C | H2O + mannosylinositol phosphorylceramide C (C26) → ceramide-3 (C26) + mannose-1D-myo-inositol 1-phosphate | cytoplasm | - | ISC1 | -
IPS phospholipase C | H2O + mannosylinositol phosphorylceramide D (C24) → ceramide-4 (C24) + mannose-1D-myo-inositol 1-phosphate | cytoplasm | - | ISC1 | -
IPS phospholipase C | H2O + mannosylinositol phosphorylceramide D (C26) → ceramide-4 (C26) + mannose-1D-myo-inositol 1-phosphate | cytoplasm | - | ISC1 | -
IPS phospholipase C | H2O + inositol phosphomannosylinositol phosphoceramide A (C24) → ceramide-1 (C24) + mannose-(1D-myo-inositol 1-phosphate)2 | cytoplasm | - | ISC1 | -
IPS phospholipase C | H2O + inositol phosphomannosylinositol phosphoceramide A (C26) → ceramide-1 (C26) + mannose-(1D-myo-inositol 1-phosphate)2 | cytoplasm | - | ISC1 | -
IPS phospholipase C | H2O + inositol phosphomannosylinositol phosphoceramide B' (C24) → ceramide-2' (C24) + mannose-(1D-myo-inositol 1-phosphate)2 | cytoplasm | - | ISC1 | -
IPS phospholipase C | H2O + inositol phosphomannosylinositol phosphoceramide B' (C26) → ceramide-2' (C26) + mannose-(1D-myo-inositol 1-phosphate)2 | cytoplasm | - | ISC1 | -
IPS phospholipase C | H2O + inositol phosphomannosylinositol phosphoceramide B (C24) → ceramide-2 (C24) + mannose-(1D-myo-inositol 1-phosphate)2 | cytoplasm | - | ISC1 | -
IPS phospholipase C | H2O + inositol phosphomannosylinositol phosphoceramide B (C26) → ceramide-2 (C26) + mannose-(1D-myo-inositol 1-phosphate)2 | cytoplasm | - | ISC1 | -
IPS phospholipase C | H2O + inositol phosphomannosylinositol phosphoceramide C (C24) → ceramide-3 (C24) + mannose-(1D-myo-inositol 1-phosphate)2 | cytoplasm | - | ISC1 | -
IPS phospholipase C | H2O + inositol phosphomannosylinositol phosphoceramide C (C26) → ceramide-3 (C26) + mannose-(1D-myo-inositol 1-phosphate)2 | cytoplasm | - | ISC1 | -
IPS phospholipase C | H2O + inositol phosphomannosylinositol phosphoceramide D (C24) → ceramide-4 (C24) + mannose-(1D-myo-inositol 1-phosphate)2 | cytoplasm | - | ISC1 | -
IPS phospholipase C | H2O + inositol phosphomannosylinositol phosphoceramide D (C26) → ceramide-4 (C26) + mannose-(1D-myo-inositol 1-phosphate)2 | cytoplasm | - | ISC1 | -
IPS phospholipase C | H2O + inositol-P-ceramide A (C24) → 1D-myo-inositol 3-phosphate + ceramide-1 (C24) + 2 H+ | cytoplasm | - | ISC1 | -
IPS phospholipase C | H2O + inositol-P-ceramide A (C26) → 1D-myo-inositol 3-phosphate + ceramide-1 (C26) + 2 H+ | cytoplasm | - | ISC1 | -
IPS phospholipase C | H2O + inositol-P-ceramide B' (C24) → 1D-myo-inositol 3-phosphate + ceramide-2' (C24) + 2 H+ | cytoplasm | - | ISC1 | -
IPS phospholipase C | H2O + inositol-P-ceramide B' (C26) → 1D-myo-inositol 3-phosphate + ceramide-2' (C26) + 2 H+ | cytoplasm | - | ISC1 | -
IPS phospholipase C | H2O + inositol-P-ceramide B (C24) → 1D-myo-inositol 3-phosphate + ceramide-2 (C24) + 2 H+ | cytoplasm | - | ISC1 | -
IPS phospholipase C | H2O + inositol-P-ceramide B (C26) → 1D-myo-inositol 3-phosphate + ceramide-2 (C26) + 2 H+ | cytoplasm | - | ISC1 | -
IPS phospholipase C | H2O + inositol-P-ceramide C (C24) → 1D-myo-inositol 3-phosphate + ceramide-3 (C24) + 2 H+ | cytoplasm | - | ISC1 | -
IPS phospholipase C | H2O + inositol-P-ceramide C (C26) → 1D-myo-inositol 3-phosphate + ceramide-3 (C26) + 2 H+ | cytoplasm | - | ISC1 | -
IPS phospholipase C | H2O + inositol-P-ceramide D (C24) → 1D-myo-inositol 3-phosphate + ceramide-4 (C24) + 2 H+ | cytoplasm | - | ISC1 | -
IPS phospholipase C | H2O + inositol-P-ceramide D (C26) → 1D-myo-inositol 3-phosphate + ceramide-4 (C26) + 2 H+ | cytoplasm | - | ISC1 | -
IPS phospholipase C | H2O + mannosylinositol phosphorylceramide A (C24) → ceramide-1 (C24) + mannose-1D-myo-inositol 1-phosphate | cytoplasm | - | ISC1 | -
IPS phospholipase C | H2O + mannosylinositol phosphorylceramide A (C26) → ceramide-1 (C26) + mannose-1D-myo-inositol 1-phosphate | cytoplasm | - | ISC1 | -
IPS phospholipase C | H2O + mannosylinositol phosphorylceramide B' (C24) → ceramide-2' (C24) + mannose-1D-myo-inositol 1-phosphate | cytoplasm | - | ISC1 | -
IPS phospholipase C | H2O + mannosylinositol phosphorylceramide B' (C26) → ceramide-2' (C26) + mannose-1D-myo-inositol 1-phosphate | cytoplasm | - | ISC1 | -
IPS phospholipase C | H2O + mannosylinositol phosphorylceramide B (C24) → ceramide-2 (C24) + mannose-1D-myo-inositol 1-phosphate | cytoplasm | - | ISC1 | -
IPS phospholipase C | H2O + mannosylinositol phosphorylceramide B (C26) → ceramide-2 (C26) + mannose-1D-myo-inositol 1-phosphate | cytoplasm | - | ISC1 | -
IPS phospholipase C | H2O + mannosylinositol phosphorylceramide C (C24) → ceramide-3 (C24) + mannose-1D-myo-inositol 1-phosphate | cytoplasm | - | ISC1 | -
IPS phospholipase C | H2O + mannosylinositol phosphorylceramide C (C26) → ceramide-3 (C26) + mannose-1D-myo-inositol 1-phosphate | cytoplasm | - | ISC1 | -
IPS phospholipase C | H2O + mannosylinositol phosphorylceramide D (C24) → ceramide-4 (C24) + mannose-1D-myo-inositol 1-phosphate | cytoplasm | - | ISC1 | -
IPS phospholipase C | H2O + mannosylinositol phosphorylceramide D (C26) → ceramide-4 (C26) + mannose-1D-myo-inositol 1-phosphate | cytoplasm | - | ISC1 | -
IPS phospholipase C | H2O + inositol phosphomannosylinositol phosphoceramide A (C24) → ceramide-1 (C24) + mannose-(1D-myo-inositol 1-phosphate)2 | cytoplasm | - | ISC1 | -
IPS phospholipase C | H2O + inositol phosphomannosylinositol phosphoceramide A (C26) → ceramide-1 (C26) + mannose-(1D-myo-inositol 1-phosphate)2 | cytoplasm | - | ISC1 | -
IPS phospholipase C | H2O + inositol phosphomannosylinositol phosphoceramide B' (C24) → ceramide-2' (C24) + mannose-(1D-myo-inositol 1-phosphate)2 | cytoplasm | - | ISC1 | -
IPS phospholipase C | H2O + inositol phosphomannosylinositol phosphoceramide B' (C26) → ceramide-2' (C26) + mannose-(1D-myo-inositol 1-phosphate)2 | cytoplasm | - | ISC1 | -
IPS phospholipase C | H2O + inositol phosphomannosylinositol phosphoceramide B (C24) → ceramide-2 (C24) + mannose-(1D-myo-inositol 1-phosphate)2 | cytoplasm | - | ISC1 | -
IPS phospholipase C | H2O + inositol phosphomannosylinositol phosphoceramide B (C26) → ceramide-2 (C26) + mannose-(1D-myo-inositol 1-phosphate)2 | cytoplasm | - | ISC1 | -
IPS phospholipase C | H2O + inositol phosphomannosylinositol phosphoceramide C (C24) → ceramide-3 (C24) + mannose-(1D-myo-inositol 1-phosphate)2 | cytoplasm | - | ISC1 | -
IPS phospholipase C | H2O + inositol phosphomannosylinositol phosphoceramide C (C26) → ceramide-3 (C26) + mannose-(1D-myo-inositol 1-phosphate)2 | cytoplasm | - | ISC1 | -
IPS phospholipase C | H2O + inositol phosphomannosylinositol phosphoceramide D (C24) → ceramide-4 (C24) + mannose-(1D-myo-inositol 1-phosphate)2 | cytoplasm | - | ISC1 | -
IPS phospholipase C | H2O + inositol phosphomannosylinositol phosphoceramide D (C26) → ceramide-4 (C26) + mannose-(1D-myo-inositol 1-phosphate)2 | cytoplasm | - | ISC1 | -
IPS phospholipase C | H2O + inositol-P-ceramide A (C24) → 1D-myo-inositol 1-phosphate + ceramide-1 (C24) + 2 H+ | cytoplasm | - | ISC1 | -
IPS phospholipase C | H2O + inositol-P-ceramide A (C26) → 1D-myo-inositol 1-phosphate + ceramide-1 (C26) + 2 H+ | cytoplasm | - | ISC1 | -
IPS phospholipase C | H2O + inositol-P-ceramide B' (C24) → 1D-myo-inositol 1-phosphate + ceramide-2' (C24) + 2 H+ | cytoplasm | - | ISC1 | -
IPS phospholipase C | H2O + inositol-P-ceramide B' (C26) → 1D-myo-inositol 1-phosphate + ceramide-2' (C26) + 2 H+ | cytoplasm | - | ISC1 | -
IPS phospholipase C | H2O + inositol-P-ceramide B (C24) → 1D-myo-inositol 1-phosphate + ceramide-2 (C24) + 2 H+ | cytoplasm | - | ISC1 | -
IPS phospholipase C | H2O + inositol-P-ceramide B (C26) → 1D-myo-inositol 1-phosphate + ceramide-2 (C26) + 2 H+ | cytoplasm | - | ISC1 | -
IPS phospholipase C | H2O + inositol-P-ceramide C (C24) → 1D-myo-inositol 1-phosphate + ceramide-3 (C24) + 2 H+ | cytoplasm | - | ISC1 | -
IPS phospholipase C | H2O + inositol-P-ceramide C (C26) → 1D-myo-inositol 1-phosphate + ceramide-3 (C26) + 2 H+ | cytoplasm | - | ISC1 | -
IPS phospholipase C | H2O + inositol-P-ceramide D (C24) → 1D-myo-inositol 1-phosphate + ceramide-4 (C24) + 2 H+ | cytoplasm | - | ISC1 | -
IPS phospholipase C | H2O + inositol-P-ceramide D (C26) → 1D-myo-inositol 1-phosphate + ceramide-4 (C26) + 2 H+ | cytoplasm | - | ISC1 | -
2-Propyn-1-al:NAD+ oxidoreductase | H2O + NAD + 2-Propynal ⇌ 2 H+ + NADH + Propynoate | cytoplasm | - | HFD1 | -
3alpha,7alpha-Dihydroxy-5beta-cholestan-26-al:NAD+ oxidoreductase | H2O + NAD + 3alpha,7alpha-Dihydroxy-5beta-cholestan-26-al ⇌ 2 H+ + NADH + 3alpha,7alpha-Dihydroxy-5beta-cholestanate | cytoplasm | - | HFD1 | -
sphinganine phosphate lyase | sphinganine 1-phosphate → hexadecanal + O-phosphoethanolamine | cytoplasm | - | DPL1 | -
sphingoid base-phosphate phosphatase (sphinganine 1-phosphatase) | H2O + sphinganine 1-phosphate → phosphate + sphinganine | cytoplasm | - | LCB3 or YSR3 | -
sphingolipid long chain base kinase (sphinganine) | ATP + sphinganine → ADP + H+ + sphinganine 1-phosphate | cytoplasm | - | LCB5 or LCB4 | -

Genes: SCS7, YDC1, ISC1, YPC1, DPL1, LCB3, YSR3, LCB5, LCB4, HFD1